Cardiolipin Biosynthesis CL(10:0/18:2(9Z,11Z)/21:0/22:0) (SMP0178786)

Organism: Homo sapiens
Category: Metabolic

Description:
Cardiolipin (CL) is an important component of the inner mitochondrial membrane where it constitutes about 20% of the total lipid composition. It is essential for the optimal function of numerous enzymes that are involved in mitochondrial energy metabolism (Wikipedia). Cardiolipin biosynthesis occurs mainly in the mitochondria, but there also exists an alternative synthesis route for CDP-diacylglycerol that takes place in the endoplasmic reticulum. This second route may supplement this pathway. All membrane-localized enzymes are coloured dark green in the image. First, dihydroxyacetone phosphate (or glycerone phosphate) from glycolysis is used by the cytosolic enzyme glycerol-3-phosphate dehydrogenase [NAD(+)] to synthesize sn-glycerol 3-phosphate. Second, the mitochondrial outer membrane enzyme glycerol-3-phosphate acyltransferase esterifies an acyl-group to the sn-1 position of sn-glycerol 3-phosphate to form 1-acyl-sn-glycerol 3-phosphate (lysophosphatidic acid or LPA). Third, the enzyme 1-acyl-sn-glycerol-3-phosphate acyltransferase converts LPA into phosphatidic acid (PA or 1,2-diacyl-sn-glycerol 3-phosphate) by esterifying an acyl-group to the sn-2 position of the glycerol backbone. PA is then transferred to the inner mitochondrial membrane to continue cardiolipin synthesis. Fourth, magnesium-dependent phosphatidate cytidylyltransferase catalyzes the conversion of PA into CDP-diacylglycerol. Fifth, CDP-diacylglycerol--glycerol-3-phosphate 3-phosphatidyltransferase synthesizes phosphatidylglycerophosphate (PGP). Sixth, phosphatidylglycerophosphatase and protein-tyrosine phosphatase dephosphorylates PGP to form phosphatidylglycerol (PG). Last, cardiolipin synthase catalyzes the synthesis of cardiolipin by transferring a phosphatidyl group from a second CDP-diacylglycerol to PG. It requires a divalent metal cation cofactor.

Reactions among these elements:
1. Dihydroxyacetone phosphate + NADH => Glycerol 3-phosphate + NAD; catalysed by Glycerol-3-phosphate dehydrogenase [NAD(+)], cytoplasmic (GPD1)
2. Decanoyl-CoA + Glycerol 3-phosphate => Coenzyme A + LysoPA(10:0/0:0); catalysed by Glycerol-3-phosphate acyltransferase (GPAM), glycerol-3-phosphate acyltransferase

Proteins:
Glycerol-3-phosphate dehydrogenase [NAD(+)], cytoplasmic (GPD1, P21695); 1-Acyl-sn-glycerol-3-phosphate acyltransferase epsilon (AGPAT5, Q9NUQ2); Phosphatidate cytidylyltransferase 2 (CDS2, O95674); CDP-diacylglycerol--glycerol-3-phosphate 3-phosphatidyltransferase, mitochondrial (PGS1, Q32NB8); Phosphatidylglycerophosphatase and protein-tyrosine phosphatase 1 (PTPMT1, Q8WUK0); Glycerol-3-phosphate acyltransferase

Genes in the diagram:
GPAM

Metabolites:
(9Z,11Z)-Octadecadienoyl-CoA; Coenzyme A; Cytidine monophosphate; Cytidine triphosphate; Decanoyl-CoA; Dihydroxyacetone phosphate; Glycerol 3-phosphate; Hydrogen Ion; LysoPA(10:0/0:0); NAD; NADH; PG(16:0/16:0); Phosphate; Pyrophosphate; Water

References:
PMID 16678169, PMID 21173190, PMID 22409430, PMID 16460752, PMID 24549054, PMID 7772607, PMID 14702039, PMID 17974005